One subsystem of EMBL GEMs Clostridium methylpentosum DSM 5476, a genome-scale metabolic model of Clostridium methylpentosum DSM 5476: 5 reactions and 3 genes.
The model file names no subsystems; reactions are grouped by the subsystem or pathway that their identifiers have in BiGG, VMH, KEGG or MetaCyc, so a group may be only a fragment of its pathway.

- 4-Amino-5-hydroxymethyl-2-methylpyrimidine + CTP => 4-Amino-2-methyl-5-phosphomethylpyrimidine + CDP + H+ in the cytosol. Hydroxymethylpyrimidine kinase (CTP), encoded by WP_040438773.1.
- 4-Amino-5-hydroxymethyl-2-methylpyrimidine + UTP => 4-Amino-2-methyl-5-phosphomethylpyrimidine + H+ + UDP in the cytosol. Hydroxymethylpyrimidine kinase (UTP), encoded by WP_040438773.1.
- 4-Amino-5-hydroxymethyl-2-methylpyrimidine + GTP => 4-Amino-2-methyl-5-phosphomethylpyrimidine + GDP + H+ in the cytosol. Hydroxymethylpyrimidine kinase (GTP), encoded by WP_040438773.1.
- 2-C-methyl-D-erythritol 2,4-cyclodiphosphate + H+ + Ferredoxin (reduced form 4:2) => 1-hydroxy-2-methyl-2-(E)-butenyl 4-diphosphate + H2O + Ferredoxin (oxidized form 4:2) in the cytosol. 2C-methyl-D-erythritol 2,4 cyclodiphosphate dehydratase, encoded by WP_083785457.1.
- D-4'-Phosphopantothenate + CTP + L-Cysteine => N-((R)-4-Phosphopantothenoyl)-L-cysteine + CDP + H+ + Phosphate in the cytosol. Phosphopantothenate-cysteine ligase (EC 6.3.2.5), encoded by WP_006355425.1.

Subsystem: Vitamins and Cofactor Biosynthesis